Glycerol metabolism (glycerolipid metabolism) in Saccharomyces cerevisiae
Subsystem of Lahtvee2016 - Automatically generated model for S. cerevisiae - temp33_2 (BioModels MODEL1511100023), a genome-scale metabolic model of Saccharomyces cerevisiae. It holds 11 reactions.

1. Dihydroxyacetone kinase 1, EC 2.7.1.29
   ATP + glycerone -> ADP + glycerone phosphate  (cytosol)

2. Glycerol-3-phosphate dehydrogenase [NAD+] 1, EC 1.1.1.8
   NADH + glycerone phosphate -> NAD(+) + sn-glycerol 3-phosphate  (cytosol)

3. Glycerol-3-phosphate O-acyltransferase 2, EC 2.3.1.15
   sn-glycerol 3-phosphate + acyl CoAs -> CoA + acyl-sn-glycerol 3-phosphates  (cytosol)

4. Glycerol-3-phosphate O-acyltransferase 1, EC 2.3.1.15
   CoA + acyl-sn-glycerol 3-phosphates -> sn-glycerol 3-phosphate + acyl CoAs  (cytosol)

5. Diacylglycerol O-acyltransferase 1, EC 2.3.1.20
   diglycerides + acyl CoAs -> CoA + triglycerides  (cytosol)

6. Lipase 5, EC 3.1.1.3
   H2O + triglycerides -> diglycerides + acyl acids  (cytosol)

7. Dihydroxyacetone phosphate acyltransferase 2, EC 2.3.1.42
   glycerone phosphate + acyl CoAs -> CoA + acylglycerone phosphates  (cytosol)

8. NADPH-dependent 1-acyldihydroxyacetone phosphate reductase, EC 1.1.1.101
   NADPH + acylglycerone phosphates -> NADP(+) + acyl-sn-glycerol 3-phosphates  (cytosol)

9. Dihydroxyacetone phosphate acyltransferase 1, EC 2.3.1.42
   CoA + acylglycerone phosphates -> glycerone phosphate + acyl CoAs  (cytosol)

10. Glycerol-3-phosphate dehydrogenase, mitochondrial, EC 1.1.99.5
   FAD [mitochondria] + sn-glycerol 3-phosphate [cytosol] -> FADH2 [mitochondria] + glycerone phosphate [cytosol]

11. Glycerol kinase, EC 2.7.1.30
   ATP + glycerol -> ADP + sn-glycerol 3-phosphate  (cytosol)